Cardiolipin Biosynthesis CL(i-13:0/i-16:0/i-24:0/i-14:0) (SMP0058498, PW059423)

Organism: Homo sapiens
Category: Disease

Summary:
Cardiolipin (CL) is an important component of the inner mitochondrial membrane where it constitutes about 20% of the total lipid composition. It is essential for the optimal function of numerous enzymes that are involved in mitochondrial energy metabolism. (Wikipedia) Cardiolipin biosynthesis occurs mainly in the mitochondria, but there also exists an alternative synthesis route for CDP-diacylglycerol that takes place in the endoplasmic reticulum. This second route may supplement this pathway. All membrane-localized enzymes are coloured dark green in the image. First, dihydroxyacetone phosphate (or glycerone phosphate) from glycolysis is used by the cytosolic enzyme glycerol-3-phosphate dehydrogenase [NAD(+)] to synthesize sn-glycerol 3-phosphate. Second, the mitochondrial outer membrane enzyme glycerol-3-phosphate acyltransferase esterifies an acyl-group to the sn-1 position of sn-glycerol 3-phosphate to form 1-acyl-sn-glycerol 3-phosphate (lysophosphatidic acid or LPA). Third, the enzyme 1-acyl-sn-glycerol-3-phosphate acyltransferase converts LPA into phosphatidic acid (PA or 1,2-diacyl-sn-glycerol 3-phosphate) by esterifying an acyl-group to the sn-2 position of the glycerol backbone. PA is then transferred to the inner mitochondrial membrane to continue cardiolipin synthesis. Fourth, magnesium-dependent phosphatidate cytidylyltransferase catalyzes the conversion of PA into CDP-diacylglycerol. Fifth, CDP-diacylglycerol--glycerol-3-phosphate 3-phosphatidyltransferase synthesizes phosphatidylglycerophosphate (PGP). Sixth, phosphatidylglycerophosphatase and protein-tyrosine phosphatase dephosphorylates PGP to form phosphatidylglycerol (PG). Last, cardiolipin synthase catalyzes the synthesis of cardiolipin by transferring a phosphatidyl group from a second CDP-diacylglycerol to PG. It requires a divalent metal cation cofactor. Newly synthesized cardiolipins undergo remodeling, a process carried out by the enzyme tafazzin. A mutated tafazzin gene disrupts this post-synthetic remodeling and causes Barth syndrome (BTHS), an X-linked human disease (PMID: 16973164). BTHS patients seem to lack acyl specificity and consequently, many potential cardiolipin species can exist (PMID: 16226238).

Reactions and transport:
1. NADH + Dihydroxyacetone phosphate + Hydrogen Ion => NAD + Glycerol 3-phosphate; catalysed by Glycerol-3-phosphate dehydrogenase [NAD(+)], cytoplasmic (GPD1)
2. Isotridecanoyl-CoA + Glycerol 3-phosphate => Coenzyme A + LPA(i-13:0/0:0); catalysed by Glycerol-3-phosphate acyltransferase 1, mitochondrial (GPAM)
3. LPA(i-13:0/0:0) + Isohexadecanoyl-CoA => Coenzyme A + PA(i-13:0/i-16:0); catalysed by 1-acyl-sn-glycerol-3-phosphate acyltransferase epsilon (AGPAT5)
4. PA(i-13:0/i-16:0) + Cytidine triphosphate => CDP-DG(i-13:0/i-16:0) + Pyrophosphate; catalysed by Phosphatidate cytidylyltransferase 2 (CDS2); EC 2.7.7.41
5. CDP-DG(i-13:0/i-16:0) + Glycerol 3-phosphate => Cytidine monophosphate + PGP(i-13:0/i-16:0); catalysed by CDP-diacylglycerol--glycerol-3-phosphate 3-phosphatidyltransferase, mitochondrial (PGS1); EC 2.7.8.5
6. Water + PGP(i-13:0/i-16:0) => PG(i-13:0/i-16:0) + Phosphate; catalysed by Phosphatidylglycerophosphatase and protein-tyrosine phosphatase 1 (PTPMT1)
7. PG(i-13:0/i-16:0) + CDP-DG(i-24:0/i-14:0) => Cytidine monophosphate + CL(i-13:0/i-16:0/i-24:0/i-14:0); catalysed by Cardiolipin synthase (CRLS1)

Linked pathways:
Glycolysis via Dihydroxyacetone phosphate

Proteins:
Phosphatidate cytidylyltransferase 2 (CDS2, O95674); Cardiolipin synthase (CRLS1, Q9UJA2); CDP-diacylglycerol--glycerol-3-phosphate 3-phosphatidyltransferase, mitochondrial (PGS1, Q32NB8); Glycerol-3-phosphate acyltransferase 1, mitochondrial (GPAM, Q9HCL2); Glycerol-3-phosphate dehydrogenase [NAD(+)], cytoplasmic (GPD1, P21695); Phosphatidylglycerophosphatase and protein-tyrosine phosphatase 1 (PTPMT1, Q8WUK0); 1-acyl-sn-glycerol-3-phosphate acyltransferase epsilon (AGPAT5, Q9NUQ2)

Metabolites:
CDP-DG(i-13:0/i-16:0); CDP-DG(i-24:0/i-14:0); CL(i-13:0/i-16:0/i-24:0/i-14:0); Coenzyme A; Cytidine monophosphate; Cytidine triphosphate; Dihydroxyacetone phosphate; Glycerol 3-phosphate; Hydrogen Ion; Isohexadecanoyl-CoA; Isotridecanoyl-CoA; LPA(i-13:0/0:0); NAD; NADH; PA(i-13:0/i-16:0); PG(i-13:0/i-16:0); PGP(i-13:0/i-16:0); Phosphate; Pyrophosphate; Water

References:
PMID 16678169, PMID 21173190, PMID 22409430, PMID 18238778, PMID 16460752, PMID 24549054, PMID 7772607, PMID 14702039, PMID 17974005